Cardiolipin Biosynthesis CL(i-14:0/i-15:0/a-17:0/a-13:0)[rac] (PW449929)

Organism: Homo sapiens
Category: Metabolic

Summary
Cardiolipin (CL) is an important component of the inner mitochondrial membrane where it constitutes about 20% of the total lipid composition. It is essential for the optimal function of numerous enzymes that are involved in mitochondrial energy metabolism (Wikipedia). Cardiolipin biosynthesis occurs mainly in the mitochondria, but there also exists an alternative synthesis route for CDP-diacylglycerol that takes place in the endoplasmic reticulum. This second route may supplement this pathway. All membrane-localized enzymes are coloured dark green in the image. First, dihydroxyacetone phosphate (or glycerone phosphate) from glycolysis is used by the cytosolic enzyme glycerol-3-phosphate dehydrogenase [NAD(+)] to synthesize sn-glycerol 3-phosphate. Second, the mitochondrial outer membrane enzyme glycerol-3-phosphate acyltransferase esterifies an acyl-group to the sn-1 position of sn-glycerol 3-phosphate to form 1-acyl-sn-glycerol 3-phosphate (lysophosphatidic acid or LPA). Third, the enzyme 1-acyl-sn-glycerol-3-phosphate acyltransferase converts LPA into phosphatidic acid (PA or 1,2-diacyl-sn-glycerol 3-phosphate) by esterifying an acyl-group to the sn-2 position of the glycerol backbone. PA is then transferred to the inner mitochondrial membrane to continue cardiolipin synthesis. Fourth, magnesium-dependent phosphatidate cytidylyltransferase catalyzes the conversion of PA into CDP-diacylglycerol. Fifth, CDP-diacylglycerol--glycerol-3-phosphate 3-phosphatidyltransferase synthesizes phosphatidylglycerophosphate (PGP). Sixth, phosphatidylglycerophosphatase and protein-tyrosine phosphatase dephosphorylates PGP to form phosphatidylglycerol (PG). Last, cardiolipin synthase catalyzes the synthesis of cardiolipin by transferring a phosphatidyl group from a second CDP-diacylglycerol to PG. It requires a divalent metal cation cofactor.

Reactions among these elements
1. Dihydroxyacetone phosphate + NADH => Glycerol 3-phosphate + NAD; catalyst: Glycerol-3-phosphate dehydrogenase [NAD(+)], cytoplasmic (GPD1)
2. Isotetradecanoyl-CoA + Glycerol 3-phosphate => Coenzyme A + LysoPA(i-14:0/0:0); catalyst: Glycerol-3-phosphate acyltransferase (GPAM)
3. LysoPA(i-14:0/0:0) + Isopentadecanoyl-CoA => PA(i-14:0/i-15:0) + Coenzyme A; catalyst: 1-Acyl-sn-glycerol-3-phosphate acyltransferase epsilon (AGPAT5)
4. Cytidine triphosphate + PA(i-14:0/i-15:0) => Pyrophosphate + CDP-DG(i-14:0/i-15:0); catalyst: Phosphatidate cytidylyltransferase 2 (CDS2)
5. CDP-DG(i-14:0/i-15:0) + Glycerol 3-phosphate => PGP(i-14:0/i-15:0) + Cytidine monophosphate; catalyst: CDP-diacylglycerol--glycerol-3-phosphate 3-phosphatidyltransferase, mitochondrial (PGS1)

Proteins
Glycerol-3-phosphate dehydrogenase [NAD(+)], cytoplasmic (GPD1, P21695); 1-Acyl-sn-glycerol-3-phosphate acyltransferase epsilon (AGPAT5, Q9NUQ2); Phosphatidate cytidylyltransferase 2 (CDS2, O95674); CDP-diacylglycerol--glycerol-3-phosphate 3-phosphatidyltransferase, mitochondrial (PGS1, Q32NB8); Phosphatidylglycerophosphatase and protein-tyrosine phosphatase 1 (PTPMT1, Q8WUK0); Cardiolipin synthase (CRLS1, Q9UJA2); Glycerol-3-phosphate acyltransferase

Genes in the diagram
GPAM

Metabolites
CDP-DG(a-17:0/a-13:0); CDP-DG(i-14:0/i-15:0); Coenzyme A; Cytidine monophosphate; Cytidine triphosphate; Dihydroxyacetone phosphate; Glycerol 3-phosphate; Hydrogen Ion; Isopentadecanoyl-CoA; Isotetradecanoyl-CoA; LysoPA(i-14:0/0:0); NAD; NADH; PA(i-14:0/i-15:0); PG(16:0/16:0); PGP(i-14:0/i-15:0); Phosphate; Pyrophosphate; Water

References
PMID 16678169, PMID 21173190, PMID 22409430, PMID 16460752